Alternate Carbon Metabolism in an organism or community that the file does not name
Subsystem of Mergem of iYO844 translated to bigg (mergem v1.1.0) (felipeg210303/GEMcompare), a genome-scale metabolic model of an organism or community that the file does not name. It holds 14 reactions and 14 genes.
The model file names no subsystems; reactions are grouped by the subsystem or pathway that their identifiers have in BiGG, VMH, KEGG or MetaCyc, so a group may be only a fragment of its pathway.

reaction | equation | compartment | EC | gene rule | PMID
mannitol-1-phosphate 5-dehydrogenase | mnl1p + nad ⇌ f6p + h + nadh | cytoplasm | 1.1.1.17 | BG11216 | -
glucarate dehydratase | glcr → 5d4dglcr + h2o | cytoplasm | 4.2.1.40 | BG11161 | -
N-acetylglucosamine-6-phosphate deacetylase | acgam6p + h2o → ac + gam6p | cytoplasm | 3.5.1.25 | BG12630 | -
Mannonate oxidoreductase | mana + nad ⇌ fruur + h + nadh | cytoplasm | 1.1.1.57 | - | -
2-dehydro-3-deoxygluconokinase | 2ddglcn + atp → 2ddg6p + adp + h | cytoplasm | 2.7.1.178, 2.7.1.45 | BG11397 | -
Maltodextrin glucosidase (maltotetraose) | h2o + maltttr → glc-D + malttr | cytoplasm | - | BG12421 | -
Galactitol-1-phosphate dehydrogenase | galt1p + nad ⇌ h + nadh + tag6p-D | cytoplasm | 1.1.1.251, 1.1.1. | BG13207 | -
Phosphofructokinase | atp + tag6p-D → adp + h + tagdp-D | cytoplasm | 2.7.1.11, 2.7.1.144, 2.7.1.56 | BG12644 | -
D-malate dehydrogenase (NAD) | mal-D + nad → co2 + nadh + pyr | cytoplasm | 1.1.1.83 | BG11222 | -
maltose O-acetyltransferase | accoa + malt → acmalt + coa | cytoplasm | 2.3.1.79 | BG10043 | -
6-phospho-beta-glucosidase | 6pgg + h2o → g6p + glc-D | cytoplasm | - | BG11350 or BG11203 | -
L-ribulokinase (L-ribulose) | atp + rbl-L → adp + h + ru5p-L | cytoplasm | 2.7.1.16 | BG11905 | -
rhamnulokinase | atp + rml → adp + h + rml1p | cytoplasm | 2.7.1.5 | BG12385 | -
xylulokinase | atp + xylu-D → adp + h + xu5p-D | cytoplasm | 2.7.1.17 | BG10807 | -

Genes: BG11216, BG11161, BG12630, BG11397, BG12421, BG13207, BG11222, BG10043, BG12644, BG11350, BG11203, BG11905, BG12385, BG10807